ecMouseGEM (ecModels, model): Glycerolipid metabolism (part 2 of 2)
Organism: an organism that the file does not name
409 reactions and 63 genes.

- 2.8461e-06 prot_Q14DK4 + pmet_MA-R00519 => 1-acylglycerol-3P-15-tetra + CoA in the cytosol. (No2), encoded by Gpat2.
- 2.8461e-06 prot_Q8C0N2 + pmet_MA-R00519 => 1-acylglycerol-3P-15-tetra + CoA in the cytosol. (No3), encoded by Gpat3.
- 2.8461e-06 prot_Q8K2C8 + pmet_MA-R00519 => 1-acylglycerol-3P-15-tetra + CoA in the cytosol. (No4), encoded by Gpat4.
- hexacosanoyl-CoA + sn-glycerol-3-phosphate => pmet_MA-R00520 in the cytosol. (arm), encoded by Gpam or Gpat2 or Gpat3 or Gpat4.
- 2.8461e-06 prot_Q61586 + pmet_MA-R00520 => 1-acylglycerol-3P-hexacosa + CoA in the cytosol. (No1), encoded by Gpam.
- 2.8461e-06 prot_Q14DK4 + pmet_MA-R00520 => 1-acylglycerol-3P-hexacosa + CoA in the cytosol. (No2), encoded by Gpat2.
- 2.8461e-06 prot_Q8C0N2 + pmet_MA-R00520 => 1-acylglycerol-3P-hexacosa + CoA in the cytosol. (No3), encoded by Gpat3.
- 2.8461e-06 prot_Q8K2C8 + pmet_MA-R00520 => 1-acylglycerol-3P-hexacosa + CoA in the cytosol. (No4), encoded by Gpat4.
- hexacosenoyl-CoA + sn-glycerol-3-phosphate => pmet_MA-R00521 in the cytosol. (arm), encoded by Gpam or Gpat2 or Gpat3 or Gpat4.
- 2.8461e-06 prot_Q61586 + pmet_MA-R00521 => 1-acylglycerol-3P-hexecose + CoA in the cytosol. (No1), encoded by Gpam.
- 2.8461e-06 prot_Q14DK4 + pmet_MA-R00521 => 1-acylglycerol-3P-hexecose + CoA in the cytosol. (No2), encoded by Gpat2.
- 2.8461e-06 prot_Q8C0N2 + pmet_MA-R00521 => 1-acylglycerol-3P-hexecose + CoA in the cytosol. (No3), encoded by Gpat3.
- 2.8461e-06 prot_Q8K2C8 + pmet_MA-R00521 => 1-acylglycerol-3P-hexecose + CoA in the cytosol. (No4), encoded by Gpat4.
- linolenoyl-CoA + sn-glycerol-3-phosphate => pmet_MA-R00522 in the cytosol. (arm), encoded by Gpam or Gpat2 or Gpat3 or Gpat4.
- 2.8461e-06 prot_Q61586 + pmet_MA-R00522 => 1-acylglycerol-3P-linolen + CoA in the cytosol. (No1), encoded by Gpam.
- 2.8461e-06 prot_Q14DK4 + pmet_MA-R00522 => 1-acylglycerol-3P-linolen + CoA in the cytosol. (No2), encoded by Gpat2.
- 2.8461e-06 prot_Q8C0N2 + pmet_MA-R00522 => 1-acylglycerol-3P-linolen + CoA in the cytosol. (No3), encoded by Gpat3.
- 2.8461e-06 prot_Q8K2C8 + pmet_MA-R00522 => 1-acylglycerol-3P-linolen + CoA in the cytosol. (No4), encoded by Gpat4.
- (6Z,9Z,12Z,15Z)-octadecatetraenoyl-CoA + sn-glycerol-3-phosphate => pmet_MA-R00523 in the cytosol. (arm), encoded by Gpam or Gpat2 or Gpat3 or Gpat4.
- 2.8461e-06 prot_Q61586 + pmet_MA-R00523 => 1-acylglycerol-3P-6,9,12,15-octa + CoA in the cytosol. (No1), encoded by Gpam.
- 2.8461e-06 prot_Q14DK4 + pmet_MA-R00523 => 1-acylglycerol-3P-6,9,12,15-octa + CoA in the cytosol. (No2), encoded by Gpat2.
- 2.8461e-06 prot_Q8C0N2 + pmet_MA-R00523 => 1-acylglycerol-3P-6,9,12,15-octa + CoA in the cytosol. (No3), encoded by Gpat3.
- 2.8461e-06 prot_Q8K2C8 + pmet_MA-R00523 => 1-acylglycerol-3P-6,9,12,15-octa + CoA in the cytosol. (No4), encoded by Gpat4.
- (8Z,11Z,14Z,17Z)-eicosatetraenoyl-CoA + sn-glycerol-3-phosphate => pmet_MA-R00524 in the cytosol. (arm), encoded by Gpam or Gpat2 or Gpat3 or Gpat4.
- 2.8461e-06 prot_Q61586 + pmet_MA-R00524 => 1-acylglycerol-3P-8,11,14,17-eico + CoA in the cytosol. (No1), encoded by Gpam.
- 2.8461e-06 prot_Q14DK4 + pmet_MA-R00524 => 1-acylglycerol-3P-8,11,14,17-eico + CoA in the cytosol. (No2), encoded by Gpat2.
- 2.8461e-06 prot_Q8C0N2 + pmet_MA-R00524 => 1-acylglycerol-3P-8,11,14,17-eico + CoA in the cytosol. (No3), encoded by Gpat3.
- 2.8461e-06 prot_Q8K2C8 + pmet_MA-R00524 => 1-acylglycerol-3P-8,11,14,17-eico + CoA in the cytosol. (No4), encoded by Gpat4.
- (5Z,8Z,11Z,14Z,17Z)-eicosapentaenoyl-CoA + sn-glycerol-3-phosphate => pmet_MA-R00525 in the cytosol. (arm), encoded by Gpam or Gpat2 or Gpat3 or Gpat4.
- 2.8461e-06 prot_Q61586 + pmet_MA-R00525 => 1-acylglycerol-3P-5,8,11,14,17-eico + CoA in the cytosol. (No1), encoded by Gpam.
- 2.8461e-06 prot_Q14DK4 + pmet_MA-R00525 => 1-acylglycerol-3P-5,8,11,14,17-eico + CoA in the cytosol. (No2), encoded by Gpat2.
- 2.8461e-06 prot_Q8C0N2 + pmet_MA-R00525 => 1-acylglycerol-3P-5,8,11,14,17-eico + CoA in the cytosol. (No3), encoded by Gpat3.
- 2.8461e-06 prot_Q8K2C8 + pmet_MA-R00525 => 1-acylglycerol-3P-5,8,11,14,17-eico + CoA in the cytosol. (No4), encoded by Gpat4.
- (7Z,10Z,13Z,16Z,19Z)-docosapentaenoyl-CoA + sn-glycerol-3-phosphate => pmet_MA-R00526 in the cytosol. (arm), encoded by Gpam or Gpat2 or Gpat3 or Gpat4.
- 2.8461e-06 prot_Q61586 + pmet_MA-R00526 => 1-acylglycerol-3P-7,10,13,16,19-docosa + CoA in the cytosol. (No1), encoded by Gpam.
- 2.8461e-06 prot_Q14DK4 + pmet_MA-R00526 => 1-acylglycerol-3P-7,10,13,16,19-docosa + CoA in the cytosol. (No2), encoded by Gpat2.
- 2.8461e-06 prot_Q8C0N2 + pmet_MA-R00526 => 1-acylglycerol-3P-7,10,13,16,19-docosa + CoA in the cytosol. (No3), encoded by Gpat3.
- 2.8461e-06 prot_Q8K2C8 + pmet_MA-R00526 => 1-acylglycerol-3P-7,10,13,16,19-docosa + CoA in the cytosol. (No4), encoded by Gpat4.
- (9Z,12Z,15Z,18Z,21Z)-tetracosapentaenoyl-CoA + sn-glycerol-3-phosphate => pmet_MA-R00527 in the cytosol. (arm), encoded by Gpam or Gpat2 or Gpat3 or Gpat4.
- 2.8461e-06 prot_Q61586 + pmet_MA-R00527 => 1-acylglycerol-3P-9,12,15,18,21-tetra + CoA in the cytosol. (No1), encoded by Gpam.
- 2.8461e-06 prot_Q14DK4 + pmet_MA-R00527 => 1-acylglycerol-3P-9,12,15,18,21-tetra + CoA in the cytosol. (No2), encoded by Gpat2.
- 2.8461e-06 prot_Q8C0N2 + pmet_MA-R00527 => 1-acylglycerol-3P-9,12,15,18,21-tetra + CoA in the cytosol. (No3), encoded by Gpat3.
- 2.8461e-06 prot_Q8K2C8 + pmet_MA-R00527 => 1-acylglycerol-3P-9,12,15,18,21-tetra + CoA in the cytosol. (No4), encoded by Gpat4.
- (6Z,9Z,12Z,15Z,18Z,21Z)-tetracosahexaenoyl-CoA + sn-glycerol-3-phosphate => pmet_MA-R00528 in the cytosol. (arm), encoded by Gpam or Gpat2 or Gpat3 or Gpat4.
- 2.8461e-06 prot_Q61586 + pmet_MA-R00528 => 1-acylglycerol-3P-6,9,12,15,18,21-tetra + CoA in the cytosol. (No1), encoded by Gpam.
- 2.8461e-06 prot_Q14DK4 + pmet_MA-R00528 => 1-acylglycerol-3P-6,9,12,15,18,21-tetra + CoA in the cytosol. (No2), encoded by Gpat2.
- 2.8461e-06 prot_Q8C0N2 + pmet_MA-R00528 => 1-acylglycerol-3P-6,9,12,15,18,21-tetra + CoA in the cytosol. (No3), encoded by Gpat3.
- 2.8461e-06 prot_Q8K2C8 + pmet_MA-R00528 => 1-acylglycerol-3P-6,9,12,15,18,21-tetra + CoA in the cytosol. (No4), encoded by Gpat4.
- (4Z,7Z,10Z,13Z,16Z,19Z)-docosahexaenoyl-CoA + sn-glycerol-3-phosphate => pmet_MA-R00529 in the cytosol. (arm), encoded by Gpam or Gpat2 or Gpat3 or Gpat4.
- 2.8461e-06 prot_Q61586 + pmet_MA-R00529 => 1-acylglycerol-3P-4,7,10,13,16,19-doco + CoA in the cytosol. (No1), encoded by Gpam.
- 2.8461e-06 prot_Q14DK4 + pmet_MA-R00529 => 1-acylglycerol-3P-4,7,10,13,16,19-doco + CoA in the cytosol. (No2), encoded by Gpat2.
- 2.8461e-06 prot_Q8C0N2 + pmet_MA-R00529 => 1-acylglycerol-3P-4,7,10,13,16,19-doco + CoA in the cytosol. (No3), encoded by Gpat3.
- 2.8461e-06 prot_Q8K2C8 + pmet_MA-R00529 => 1-acylglycerol-3P-4,7,10,13,16,19-doco + CoA in the cytosol. (No4), encoded by Gpat4.
- (11Z,14Z,17Z)-eicosatrienoyl-CoA + sn-glycerol-3-phosphate => pmet_MA-R00530 in the cytosol. (arm), encoded by Gpam or Gpat2 or Gpat3 or Gpat4.
- 2.8461e-06 prot_Q61586 + pmet_MA-R00530 => 1-acylglycerol-3P-11,14,17-eico + CoA in the cytosol. (No1), encoded by Gpam.
- 2.8461e-06 prot_Q14DK4 + pmet_MA-R00530 => 1-acylglycerol-3P-11,14,17-eico + CoA in the cytosol. (No2), encoded by Gpat2.
- 2.8461e-06 prot_Q8C0N2 + pmet_MA-R00530 => 1-acylglycerol-3P-11,14,17-eico + CoA in the cytosol. (No3), encoded by Gpat3.
- 2.8461e-06 prot_Q8K2C8 + pmet_MA-R00530 => 1-acylglycerol-3P-11,14,17-eico + CoA in the cytosol. (No4), encoded by Gpat4.
- 13,16,19-docosatrienoyl-CoA + sn-glycerol-3-phosphate => pmet_MA-R00531 in the cytosol. (arm), encoded by Gpam or Gpat2 or Gpat3 or Gpat4.
- 2.8461e-06 prot_Q61586 + pmet_MA-R00531 => 1-acylglycerol-3P-13,16,19-doco + CoA in the cytosol. (No1), encoded by Gpam.
- 2.8461e-06 prot_Q14DK4 + pmet_MA-R00531 => 1-acylglycerol-3P-13,16,19-doco + CoA in the cytosol. (No2), encoded by Gpat2.
- 2.8461e-06 prot_Q8C0N2 + pmet_MA-R00531 => 1-acylglycerol-3P-13,16,19-doco + CoA in the cytosol. (No3), encoded by Gpat3.
- 2.8461e-06 prot_Q8K2C8 + pmet_MA-R00531 => 1-acylglycerol-3P-13,16,19-doco + CoA in the cytosol. (No4), encoded by Gpat4.
- 10,13,16,19-docosatetraenoyl-CoA + sn-glycerol-3-phosphate => pmet_MA-R00532 in the cytosol. (arm), encoded by Gpam or Gpat2 or Gpat3 or Gpat4.
- 2.8461e-06 prot_Q61586 + pmet_MA-R00532 => 1-acylglycerol-3P-10,13,16,19-doco + CoA in the cytosol. (No1), encoded by Gpam.
- 2.8461e-06 prot_Q14DK4 + pmet_MA-R00532 => 1-acylglycerol-3P-10,13,16,19-doco + CoA in the cytosol. (No2), encoded by Gpat2.
- 2.8461e-06 prot_Q8C0N2 + pmet_MA-R00532 => 1-acylglycerol-3P-10,13,16,19-doco + CoA in the cytosol. (No3), encoded by Gpat3.
- 2.8461e-06 prot_Q8K2C8 + pmet_MA-R00532 => 1-acylglycerol-3P-10,13,16,19-doco + CoA in the cytosol. (No4), encoded by Gpat4.
- 12,15,18,21-tetracosatetraenoyl-CoA + sn-glycerol-3-phosphate => pmet_MA-R00533 in the cytosol. (arm), encoded by Gpam or Gpat2 or Gpat3 or Gpat4.
- 2.8461e-06 prot_Q61586 + pmet_MA-R00533 => 1-acylglycerol-3P-12,15,18,21-tetra + CoA in the cytosol. (No1), encoded by Gpam.
- 2.8461e-06 prot_Q14DK4 + pmet_MA-R00533 => 1-acylglycerol-3P-12,15,18,21-tetra + CoA in the cytosol. (No2), encoded by Gpat2.
- 2.8461e-06 prot_Q8C0N2 + pmet_MA-R00533 => 1-acylglycerol-3P-12,15,18,21-tetra + CoA in the cytosol. (No3), encoded by Gpat3.
- 2.8461e-06 prot_Q8K2C8 + pmet_MA-R00533 => 1-acylglycerol-3P-12,15,18,21-tetra + CoA in the cytosol. (No4), encoded by Gpat4.
- linoleoyl-CoA + sn-glycerol-3-phosphate => pmet_MA-R00534 in the cytosol. (arm), encoded by Gpam or Gpat2 or Gpat3 or Gpat4.
- 2.8461e-06 prot_Q61586 + pmet_MA-R00534 => 1-acylglycerol-3P-lin + CoA in the cytosol. (No1), encoded by Gpam.
- 2.8461e-06 prot_Q14DK4 + pmet_MA-R00534 => 1-acylglycerol-3P-lin + CoA in the cytosol. (No2), encoded by Gpat2.
- 2.8461e-06 prot_Q8C0N2 + pmet_MA-R00534 => 1-acylglycerol-3P-lin + CoA in the cytosol. (No3), encoded by Gpat3.
- 2.8461e-06 prot_Q8K2C8 + pmet_MA-R00534 => 1-acylglycerol-3P-lin + CoA in the cytosol. (No4), encoded by Gpat4.
- gamma-linolenoyl-CoA + sn-glycerol-3-phosphate => pmet_MA-R00535 in the cytosol. (arm), encoded by Gpam or Gpat2 or Gpat3 or Gpat4.
- 2.8461e-06 prot_Q61586 + pmet_MA-R00535 => 1-acylglycerol-3P-gamma-lin + CoA in the cytosol. (No1), encoded by Gpam.
- 2.8461e-06 prot_Q14DK4 + pmet_MA-R00535 => 1-acylglycerol-3P-gamma-lin + CoA in the cytosol. (No2), encoded by Gpat2.
- 2.8461e-06 prot_Q8C0N2 + pmet_MA-R00535 => 1-acylglycerol-3P-gamma-lin + CoA in the cytosol. (No3), encoded by Gpat3.
- 2.8461e-06 prot_Q8K2C8 + pmet_MA-R00535 => 1-acylglycerol-3P-gamma-lin + CoA in the cytosol. (No4), encoded by Gpat4.
- dihomo-gamma-linolenoyl-CoA + sn-glycerol-3-phosphate => pmet_MA-R00536 in the cytosol. (arm), encoded by Gpam or Gpat2 or Gpat3 or Gpat4.
- 2.8461e-06 prot_Q61586 + pmet_MA-R00536 => 1-acylglycerol-3P-dihomo-gamma + CoA in the cytosol. (No1), encoded by Gpam.
- 2.8461e-06 prot_Q14DK4 + pmet_MA-R00536 => 1-acylglycerol-3P-dihomo-gamma + CoA in the cytosol. (No2), encoded by Gpat2.
- 2.8461e-06 prot_Q8C0N2 + pmet_MA-R00536 => 1-acylglycerol-3P-dihomo-gamma + CoA in the cytosol. (No3), encoded by Gpat3.
- 2.8461e-06 prot_Q8K2C8 + pmet_MA-R00536 => 1-acylglycerol-3P-dihomo-gamma + CoA in the cytosol. (No4), encoded by Gpat4.
- arachidonyl-CoA + sn-glycerol-3-phosphate => pmet_MA-R00537 in the cytosol. (arm), encoded by Gpam or Gpat2 or Gpat3 or Gpat4.
- 2.8461e-06 prot_Q61586 + pmet_MA-R00537 => 1-acylglycerol-3P-arach + CoA in the cytosol. (No1), encoded by Gpam.
- 2.8461e-06 prot_Q14DK4 + pmet_MA-R00537 => 1-acylglycerol-3P-arach + CoA in the cytosol. (No2), encoded by Gpat2.
- 2.8461e-06 prot_Q8C0N2 + pmet_MA-R00537 => 1-acylglycerol-3P-arach + CoA in the cytosol. (No3), encoded by Gpat3.
- 2.8461e-06 prot_Q8K2C8 + pmet_MA-R00537 => 1-acylglycerol-3P-arach + CoA in the cytosol. (No4), encoded by Gpat4.
- (7Z,10Z,13Z,16Z)-docosatetraenoyl-CoA + sn-glycerol-3-phosphate => pmet_MA-R00538 in the cytosol. (arm), encoded by Gpam or Gpat2 or Gpat3 or Gpat4.
- 2.8461e-06 prot_Q61586 + pmet_MA-R00538 => 1-acylglycerol-3P-7,10,13,16-docosa + CoA in the cytosol. (No1), encoded by Gpam.
- 2.8461e-06 prot_Q14DK4 + pmet_MA-R00538 => 1-acylglycerol-3P-7,10,13,16-docosa + CoA in the cytosol. (No2), encoded by Gpat2.
- 2.8461e-06 prot_Q8C0N2 + pmet_MA-R00538 => 1-acylglycerol-3P-7,10,13,16-docosa + CoA in the cytosol. (No3), encoded by Gpat3.
- 2.8461e-06 prot_Q8K2C8 + pmet_MA-R00538 => 1-acylglycerol-3P-7,10,13,16-docosa + CoA in the cytosol. (No4), encoded by Gpat4.
- (9Z,12Z,15Z,18Z)-tetracosatetraenoyl-CoA + sn-glycerol-3-phosphate => pmet_MA-R00539 in the cytosol. (arm), encoded by Gpam or Gpat2 or Gpat3 or Gpat4.
- 2.8461e-06 prot_Q61586 + pmet_MA-R00539 => 1-acylglycerol-3P-9,12,15,18-tetraco + CoA in the cytosol. (No1), encoded by Gpam.
- 2.8461e-06 prot_Q14DK4 + pmet_MA-R00539 => 1-acylglycerol-3P-9,12,15,18-tetraco + CoA in the cytosol. (No2), encoded by Gpat2.
- 2.8461e-06 prot_Q8C0N2 + pmet_MA-R00539 => 1-acylglycerol-3P-9,12,15,18-tetraco + CoA in the cytosol. (No3), encoded by Gpat3.
- 2.8461e-06 prot_Q8K2C8 + pmet_MA-R00539 => 1-acylglycerol-3P-9,12,15,18-tetraco + CoA in the cytosol. (No4), encoded by Gpat4.
- (6Z,9Z,12Z,15Z,18Z)-tetracosapentaenoyl-CoA + sn-glycerol-3-phosphate => pmet_MA-R00540 in the cytosol. (arm), encoded by Gpam or Gpat2 or Gpat3 or Gpat4.
- 2.8461e-06 prot_Q61586 + pmet_MA-R00540 => 1-acylglycerol-3P-6,9,12,15,18-tetraco + CoA in the cytosol. (No1), encoded by Gpam.
- 2.8461e-06 prot_Q14DK4 + pmet_MA-R00540 => 1-acylglycerol-3P-6,9,12,15,18-tetraco + CoA in the cytosol. (No2), encoded by Gpat2.
- 2.8461e-06 prot_Q8C0N2 + pmet_MA-R00540 => 1-acylglycerol-3P-6,9,12,15,18-tetraco + CoA in the cytosol. (No3), encoded by Gpat3.
- 2.8461e-06 prot_Q8K2C8 + pmet_MA-R00540 => 1-acylglycerol-3P-6,9,12,15,18-tetraco + CoA in the cytosol. (No4), encoded by Gpat4.
- (4Z,7Z,10Z,13Z,16Z)-docosapentaenoyl-CoA + sn-glycerol-3-phosphate => pmet_MA-R00541 in the cytosol. (arm), encoded by Gpam or Gpat2 or Gpat3 or Gpat4.
- 2.8461e-06 prot_Q61586 + pmet_MA-R00541 => 1-acylglycerol-3P-4,7,10,13,16-docosa + CoA in the cytosol. (No1), encoded by Gpam.
- 2.8461e-06 prot_Q14DK4 + pmet_MA-R00541 => 1-acylglycerol-3P-4,7,10,13,16-docosa + CoA in the cytosol. (No2), encoded by Gpat2.
- 2.8461e-06 prot_Q8C0N2 + pmet_MA-R00541 => 1-acylglycerol-3P-4,7,10,13,16-docosa + CoA in the cytosol. (No3), encoded by Gpat3.
- 2.8461e-06 prot_Q8K2C8 + pmet_MA-R00541 => 1-acylglycerol-3P-4,7,10,13,16-docosa + CoA in the cytosol. (No4), encoded by Gpat4.
- (11Z,14Z)-eicosadienoyl-CoA + sn-glycerol-3-phosphate => pmet_MA-R00542 in the cytosol. (arm), encoded by Gpam or Gpat2 or Gpat3 or Gpat4.
- 2.8461e-06 prot_Q61586 + pmet_MA-R00542 => 1-acylglycerol-3P-11,14-eicosa + CoA in the cytosol. (No1), encoded by Gpam.
- 2.8461e-06 prot_Q14DK4 + pmet_MA-R00542 => 1-acylglycerol-3P-11,14-eicosa + CoA in the cytosol. (No2), encoded by Gpat2.
- 2.8461e-06 prot_Q8C0N2 + pmet_MA-R00542 => 1-acylglycerol-3P-11,14-eicosa + CoA in the cytosol. (No3), encoded by Gpat3.
- 2.8461e-06 prot_Q8K2C8 + pmet_MA-R00542 => 1-acylglycerol-3P-11,14-eicosa + CoA in the cytosol. (No4), encoded by Gpat4.
- (13Z,16Z)-docosadienoyl-CoA + sn-glycerol-3-phosphate => pmet_MA-R00543 in the cytosol. (arm), encoded by Gpam or Gpat2 or Gpat3 or Gpat4.
- 2.8461e-06 prot_Q61586 + pmet_MA-R00543 => 1-acylglycerol-3P-13,16-docosa + CoA in the cytosol. (No1), encoded by Gpam.
- 2.8461e-06 prot_Q14DK4 + pmet_MA-R00543 => 1-acylglycerol-3P-13,16-docosa + CoA in the cytosol. (No2), encoded by Gpat2.
- 2.8461e-06 prot_Q8C0N2 + pmet_MA-R00543 => 1-acylglycerol-3P-13,16-docosa + CoA in the cytosol. (No3), encoded by Gpat3.
- 2.8461e-06 prot_Q8K2C8 + pmet_MA-R00543 => 1-acylglycerol-3P-13,16-docosa + CoA in the cytosol. (No4), encoded by Gpat4.
- 10,13,16-docosatrienoyl-CoA + sn-glycerol-3-phosphate => pmet_MA-R00544 in the cytosol. (arm), encoded by Gpam or Gpat2 or Gpat3 or Gpat4.
- 2.8461e-06 prot_Q61586 + pmet_MA-R00544 => 1-acylglycerol-3P-10,13,16-docosa + CoA in the cytosol. (No1), encoded by Gpam.
- 2.8461e-06 prot_Q14DK4 + pmet_MA-R00544 => 1-acylglycerol-3P-10,13,16-docosa + CoA in the cytosol. (No2), encoded by Gpat2.
- 2.8461e-06 prot_Q8C0N2 + pmet_MA-R00544 => 1-acylglycerol-3P-10,13,16-docosa + CoA in the cytosol. (No3), encoded by Gpat3.
- 2.8461e-06 prot_Q8K2C8 + pmet_MA-R00544 => 1-acylglycerol-3P-10,13,16-docosa + CoA in the cytosol. (No4), encoded by Gpat4.
- 1-acylglycerol-LD-TG1 pool + ATP + 1.2077e-05 prot_Q9ESW4 => ADP + H+ + 1-acylglycerol-3P pool in the cytosol. (No1), encoded by Agk.
- 1-acylglycerol-3P pool + acyl-CoA pool => pmet_MA-R00588 in the cytosol. (arm), encoded by Abhd5 or Agpat1 or Agpat2 or Agpat3 or Agpat4 or Agpat5 or Lclat1 or Mboat1 or Mboat2.
- pmet_MA-R00588 + 2.8461e-06 prot_Q9DBL9 => CoA + phosphatidate-LD-TAG pool in the cytosol. (No1), encoded by Abhd5.
- H2O + phosphatidate-LD-TAG pool => pmet_MA-R00596 in the cytosol. (arm), encoded by Lpin1 or Lpin2 or Lpin3 or Plpp1 or Plpp2 or Plpp3 or Plpp4 or Plpp5 or Plppr2 or Plppr3 or Plppr4.
- 7.8468e-07 prot_Q91ZP3 + pmet_MA-R00596 => 1,2-diacylglycerol-LD-TAG pool + Pi in the cytosol. (No1), encoded by Lpin1.
- 7.8468e-07 prot_Q99PI5 + pmet_MA-R00596 => 1,2-diacylglycerol-LD-TAG pool + Pi in the cytosol. (No2), encoded by Lpin2.
- 7.8468e-07 prot_Q99PI4 + pmet_MA-R00596 => 1,2-diacylglycerol-LD-TAG pool + Pi in the cytosol. (No3), encoded by Lpin3.
- 7.8468e-07 prot_Q61469 + pmet_MA-R00596 => 1,2-diacylglycerol-LD-TAG pool + Pi in the cytosol. (No4), encoded by Plpp1.
- 7.8468e-07 prot_Q9DAX2 + pmet_MA-R00596 => 1,2-diacylglycerol-LD-TAG pool + Pi in the cytosol. (No5), encoded by Plpp2.
- 7.8468e-07 prot_Q99JY8 + pmet_MA-R00596 => 1,2-diacylglycerol-LD-TAG pool + Pi in the cytosol. (No6), encoded by Plpp3.
- 7.8468e-07 prot_Q0VBU9 + pmet_MA-R00596 => 1,2-diacylglycerol-LD-TAG pool + Pi in the cytosol. (No7), encoded by Plpp4.
- 7.8468e-07 prot_Q3UMZ3 + pmet_MA-R00596 => 1,2-diacylglycerol-LD-TAG pool + Pi in the cytosol. (No8), encoded by Plpp5.
- 7.8468e-07 prot_Q8VCY8 + pmet_MA-R00596 => 1,2-diacylglycerol-LD-TAG pool + Pi in the cytosol. (No9), encoded by Plppr2.
- 7.8468e-07 prot_Q7TPB0 + pmet_MA-R00596 => 1,2-diacylglycerol-LD-TAG pool + Pi in the cytosol. (No10), encoded by Plppr3.
- 0.00023148 prot_Q7TME0 + pmet_MA-R00596 => 1,2-diacylglycerol-LD-TAG pool + Pi in the cytosol. (No11), encoded by Plppr4.
- pmet_MA-R00588 + 2.8461e-06 prot_O35083 => CoA + phosphatidate-LD-TAG pool in the cytosol. (No2), encoded by Agpat1.
- pmet_MA-R00588 + 2.8461e-06 prot_Q8K3K7 => CoA + phosphatidate-LD-TAG pool in the cytosol. (No3), encoded by Agpat2.
- pmet_MA-R00588 + 2.8461e-06 prot_Q9D517 => CoA + phosphatidate-LD-TAG pool in the cytosol. (No4), encoded by Agpat3.
- pmet_MA-R00588 + 2.8461e-06 prot_Q8K4X7 => CoA + phosphatidate-LD-TAG pool in the cytosol. (No5), encoded by Agpat4.
- pmet_MA-R00588 + 2.8461e-06 prot_Q9D1E8 => CoA + phosphatidate-LD-TAG pool in the cytosol. (No6), encoded by Agpat5.
- 2.8461e-06 prot_Q3UN02 + pmet_MA-R00588 => CoA + phosphatidate-LD-TAG pool in the cytosol. (No7), encoded by Lclat1.
- 2.8461e-06 prot_Q8BH98 + pmet_MA-R00588 => CoA + phosphatidate-LD-TAG pool in the cytosol. (No8), encoded by Mboat1.
- 2.8461e-06 prot_Q8R3I2 + pmet_MA-R00588 => CoA + phosphatidate-LD-TAG pool in the cytosol. (No9), encoded by Mboat2.
- 1-acylglycerol-LD-PC pool + ATP + 1.2077e-05 prot_Q9ESW4 => ADP + H+ + 1-acylglycerol-3P pool in the cytosol. (No1), encoded by Agk.
- 1-acylglycerol-LD-PE pool + ATP + 1.2077e-05 prot_Q9ESW4 => ADP + H+ + 1-acylglycerol-3P pool in the cytosol. (No1), encoded by Agk.
- 1-acylglycerol-LD-PS pool + ATP + 1.2077e-05 prot_Q9ESW4 => ADP + H+ + 1-acylglycerol-3P pool in the cytosol. (No1), encoded by Agk.
- 1-acylglycerol-LD-PI pool + ATP + 1.2077e-05 prot_Q9ESW4 => ADP + H+ + 1-acylglycerol-3P pool in the cytosol. (No1), encoded by Agk.
- 1-acylglycerol-LD-SM pool + ATP + 1.2077e-05 prot_Q9ESW4 => ADP + H+ + 1-acylglycerol-3P pool in the cytosol. (No1), encoded by Agk.
- ethanolamine-phosphate + H2O + 0.0086806 prot_Q8BWU8 => acetaldehyde + H+ + NH3 + Pi in the cytosol. (No1), encoded by Etnppl.
- H2O + PC-LD pool => pmet_MA-R05254 in the lysosome. (arm), encoded by Jmjd7 or Pla2g10 or Pla2g12a or Pla2g12b or Pla2g1b or Pla2g2a or Pla2g2c or Pla2g2d or Pla2g2e or Pla2g2f or Pla2g3 or Pla2g4a or Pla2g4b or Pla2g4c or Pla2g4d or Pla2g4e or Pla2g4f or Pla2g5 or Pla2g6 or Plaat3 or Plb1.
- 8.3417e-09 prot_P0C872 [cytosol] + pmet_MA-R05254 [lysosome] => 2-lysolecithin pool [lysosome] + H+ [lysosome] + fatty acid pool [lysosome]. (No1), encoded by Jmjd7.
- 6.4152e-06 prot_Q9QXX3 [cytosol] + pmet_MA-R05254 [lysosome] => 2-lysolecithin pool [lysosome] + H+ [lysosome] + fatty acid pool [lysosome]. (No2), encoded by Pla2g10.
- 6.4152e-06 prot_Q9EPR2 [cytosol] + pmet_MA-R05254 [lysosome] => 2-lysolecithin pool [lysosome] + H+ [lysosome] + fatty acid pool [lysosome]. (No3), encoded by Pla2g12a.
- 6.4107e-08 prot_Q99P27 [cytosol] + pmet_MA-R05254 [lysosome] => 2-lysolecithin pool [lysosome] + H+ [lysosome] + fatty acid pool [lysosome]. (No4), encoded by Pla2g12b.
- 6.4152e-06 prot_Q9Z0Y2 [cytosol] + pmet_MA-R05254 [lysosome] => 2-lysolecithin pool [lysosome] + H+ [lysosome] + fatty acid pool [lysosome]. (No5), encoded by Pla2g1b.
- 6.4152e-06 prot_P31482 [cytosol] + pmet_MA-R05254 [lysosome] => 2-lysolecithin pool [lysosome] + H+ [lysosome] + fatty acid pool [lysosome]. (No6), encoded by Pla2g2a.
- 6.4152e-06 prot_P48076 [cytosol] + pmet_MA-R05254 [lysosome] => 2-lysolecithin pool [lysosome] + H+ [lysosome] + fatty acid pool [lysosome]. (No7), encoded by Pla2g2c.
- 6.4152e-06 prot_Q9WVF6 [cytosol] + pmet_MA-R05254 [lysosome] => 2-lysolecithin pool [lysosome] + H+ [lysosome] + fatty acid pool [lysosome]. (No8), encoded by Pla2g2d.
- 6.4152e-06 prot_Q9QUL3 [cytosol] + pmet_MA-R05254 [lysosome] => 2-lysolecithin pool [lysosome] + H+ [lysosome] + fatty acid pool [lysosome]. (No9), encoded by Pla2g2e.
- 6.4152e-06 prot_Q9QZT4 [cytosol] + pmet_MA-R05254 [lysosome] => 2-lysolecithin pool [lysosome] + H+ [lysosome] + fatty acid pool [lysosome]. (No10), encoded by Pla2g2f.
- 6.4152e-06 prot_Q8BZT7 [cytosol] + pmet_MA-R05254 [lysosome] => 2-lysolecithin pool [lysosome] + H+ [lysosome] + fatty acid pool [lysosome]. (No11), encoded by Pla2g3.
- 6.4152e-06 prot_P47713 [cytosol] + pmet_MA-R05254 [lysosome] => 2-lysolecithin pool [lysosome] + H+ [lysosome] + fatty acid pool [lysosome]. (No12), encoded by Pla2g4a.
- 6.4152e-06 prot_P0C871 [cytosol] + pmet_MA-R05254 [lysosome] => 2-lysolecithin pool [lysosome] + H+ [lysosome] + fatty acid pool [lysosome]. (No13), encoded by Pla2g4b.
- 6.4152e-06 prot_Q64GA5 [cytosol] + pmet_MA-R05254 [lysosome] => 2-lysolecithin pool [lysosome] + H+ [lysosome] + fatty acid pool [lysosome]. (No14), encoded by Pla2g4c.
- 6.4152e-06 prot_Q50L43 [cytosol] + pmet_MA-R05254 [lysosome] => 2-lysolecithin pool [lysosome] + H+ [lysosome] + fatty acid pool [lysosome]. (No15), encoded by Pla2g4d.
- 6.4152e-06 prot_Q50L42 [cytosol] + pmet_MA-R05254 [lysosome] => 2-lysolecithin pool [lysosome] + H+ [lysosome] + fatty acid pool [lysosome]. (No16), encoded by Pla2g4e.
- 6.4152e-06 prot_Q50L41 [cytosol] + pmet_MA-R05254 [lysosome] => 2-lysolecithin pool [lysosome] + H+ [lysosome] + fatty acid pool [lysosome]. (No17), encoded by Pla2g4f.
- 6.4152e-06 prot_P97391 [cytosol] + pmet_MA-R05254 [lysosome] => 2-lysolecithin pool [lysosome] + H+ [lysosome] + fatty acid pool [lysosome]. (No18), encoded by Pla2g5.
- 6.4152e-06 prot_P97819 [cytosol] + pmet_MA-R05254 [lysosome] => 2-lysolecithin pool [lysosome] + H+ [lysosome] + fatty acid pool [lysosome]. (No19), encoded by Pla2g6.
- 6.4152e-06 prot_Q8R3U1 [cytosol] + pmet_MA-R05254 [lysosome] => 2-lysolecithin pool [lysosome] + H+ [lysosome] + fatty acid pool [lysosome]. (No20), encoded by Plaat3.
- 6.4107e-08 prot_Q3TTY0 [cytosol] + pmet_MA-R05254 [lysosome] => 2-lysolecithin pool [lysosome] + H+ [lysosome] + fatty acid pool [lysosome]. (No21), encoded by Plb1.
- 1-alkyl-2-acylglycerol + CDP-ethanolamine => pmet_MA-R07599 in the cytosol. (arm), encoded by Cept1 or Selenoi.
- pmet_MA-R07599 + 0.00017921 prot_Q8BGS7 => 1-alkyl-2-acylglycerophosphoethanolamine + CMP + H+ in the cytosol. (No1), encoded by Cept1.
- pmet_MA-R07599 + 0.00017921 prot_Q80TA1 => 1-alkyl-2-acylglycerophosphoethanolamine + CMP + H+ in the cytosol. (No2), encoded by Selenoi.
- glyceraldehyde + H+ + NADPH => pmet_MA-R00453 in the cytosol. (arm), encoded by Adh1 or Adh4 or Adh5 or Adh6b or Adh7 or Akr1a1 or Akr1b3 or Akr1b8.
- 1.292e-06 prot_P00329 + pmet_MA-R00453 => glycerol + NADP+ in the cytosol. (No1), encoded by Adh1.
- glycerol + NADP+ => pmet_MA-R00453_REV in the cytosol. (reversible) (arm), encoded by Adh1 or Adh4 or Adh5 or Adh6b or Adh7 or Akr1a1 or Akr1b3 or Akr1b8.
- 1.292e-06 prot_P00329 + pmet_MA-R00453_REV => glyceraldehyde + H+ + NADPH in the cytosol. (reversible) (No1), encoded by Adh1.
- glyceraldehyde + H2O + NAD+ => pmet_MA-R00456 in the cytosol. (arm), encoded by Aldh1b1 or Aldh2 or Aldh3a2 or Aldh7a1 or Aldh9a1.
- 7.9365e-05 prot_Q9CZS1 + pmet_MA-R00456 => glycerate + 2 H+ + NADH in the cytosol. (No1), encoded by Aldh1b1.
- 7.9365e-05 prot_P47738 + pmet_MA-R00456 => glycerate + 2 H+ + NADH in the cytosol. (No2), encoded by Aldh2.
- 7.9365e-05 prot_P47740 + pmet_MA-R00456 => glycerate + 2 H+ + NADH in the cytosol. (No3), encoded by Aldh3a2.
- 7.9365e-05 prot_Q9DBF1 + pmet_MA-R00456 => glycerate + 2 H+ + NADH in the cytosol. (No4), encoded by Aldh7a1.
- 7.9365e-05 prot_Q9JLJ2 + pmet_MA-R00456 => glycerate + 2 H+ + NADH in the cytosol. (No5), encoded by Aldh9a1.
- 0.013889 prot_Q9QYY9 + pmet_MA-R00453_REV => glyceraldehyde + H+ + NADPH in the cytosol. (reversible) (No2), encoded by Adh4.
- 1.292e-06 prot_P28474 + pmet_MA-R00453_REV => glyceraldehyde + H+ + NADPH in the cytosol. (reversible) (No3), encoded by Adh5.
- 1.292e-06 prot_Q64437 + pmet_MA-R00453_REV => glyceraldehyde + H+ + NADPH in the cytosol. (reversible) (No4), encoded by Adh7.
- 0.00045389 prot_Q9JII6 + pmet_MA-R00453_REV => glyceraldehyde + H+ + NADPH in the cytosol. (reversible) (No5), encoded by Akr1a1.
- 1.9425e-06 prot_P45376 + pmet_MA-R00453_REV => glyceraldehyde + H+ + NADPH in the cytosol. (reversible) (No6), encoded by Akr1b3.
- 1.9425e-06 prot_P45377 + pmet_MA-R00453_REV => glyceraldehyde + H+ + NADPH in the cytosol. (reversible) (No7), encoded by Akr1b8.
- 0.013889 prot_Q9QYY9 + pmet_MA-R00453 => glycerol + NADP+ in the cytosol. (No2), encoded by Adh4.
- 1.292e-06 prot_P28474 + pmet_MA-R00453 => glycerol + NADP+ in the cytosol. (No3), encoded by Adh5.
- 1.292e-06 prot_Q64437 + pmet_MA-R00453 => glycerol + NADP+ in the cytosol. (No4), encoded by Adh7.
- 1.0365e-05 prot_Q9JII6 + pmet_MA-R00453 => glycerol + NADP+ in the cytosol. (No5), encoded by Akr1a1.
- 1.9425e-06 prot_P45376 + pmet_MA-R00453 => glycerol + NADP+ in the cytosol. (No6), encoded by Akr1b3.
- 1.9425e-06 prot_P45377 + pmet_MA-R00453 => glycerol + NADP+ in the cytosol. (No7), encoded by Akr1b8.
- DHAP [extracellular] + H2O [extracellular] + 1.2346e-07 prot_P09242 [cytosol] => glycerone [extracellular] + Pi [extracellular]. (No1), encoded by Alpl.
- glycerone [extracellular] + Pi [extracellular] + 1.2346e-07 prot_P09242 [cytosol] => DHAP [extracellular] + H2O [extracellular]. (reversible) (No1), encoded by Alpl.